KBase model GCF_000018665.1: Pantothenate and CoA biosynthesis
Organism: Delftia acidovorans SPH-1
11 reactions and 13 genes.
The model file names no subsystems; reactions are grouped by the subsystem or pathway that their identifiers have in BiGG, VMH, KEGG or MetaCyc, so a group may be only a fragment of its pathway.

- CoA + apo-ACP <-> Adenosine 3-5-bisphosphate + ACP in the cytosol. CoA:apo-[acyl-carrier-protein] pantetheinephosphotransferase (EC 2.7.8.-, 2.7.8.7), encoded by acpS.
- ATP + PAN <-> ADP + H+ + 4-phosphopantothenate in the cytosol. ATP:pantothenate 4'-phosphotransferase (EC 2.7.1.33), encoded by DACI_RS06565.
- CTP + L-Cysteine + 4-phosphopantothenate -> PPi + CMP + 2 H+ + (R)-4'-Phosphopantothenoyl-L-cysteine in the cytosol. (R)-4'-Phosphopantothenate:L-cysteine ligase (EC 6.3.2.5), encoded by coaBC.
- H+ + (R)-4'-Phosphopantothenoyl-L-cysteine -> CO2 + Phosphopantetheine in the cytosol. N-[(R)-4'-Phosphopantothenoyl]-L-cysteine carboxy-lyase (EC 4.1.1.36), encoded by coaBC.
- ATP + Phosphopantetheine <-> PPi + Dephospho-CoA in the cytosol. ATP:pantetheine-4'-phosphate adenylyltransferase (EC 2.7.7.3), encoded by coaD.
- ATP + Dephospho-CoA -> ADP + CoA + H+ in the cytosol. ATP:dephospho-CoA 3'-phosphotransferase (EC 2.7.1.24), encoded by coaE.
- ATP + L-Cysteine + 4-phosphopantothenate -> PPi + AMP + 2 H+ + (R)-4'-Phosphopantothenoyl-L-cysteine in the cytosol. (R)-4'-Phosphopantothenate:L-cysteine ligase (EC 6.3.2.5, 6.3.2.51), encoded by coaBC.
- NADP + Pantoate <-> NADPH + H+ + 2-Dehydropantoate in the cytosol. (R)-Pantoate:NADP+ 2-oxidoreductase (EC 1.1.1.169), encoded by ilvC or (DACI_RS08940 and DACI_RS07760 and DACI_RS22635 and DACI_RS25535).
- H2O + 3-Methyl-2-oxobutanoate + 5-10-Methylenetetrahydrofolate <-> Tetrahydrofolate + 2-Dehydropantoate in the cytosol. 5,10-Methylenetetrahydrofolate:3-methyl-2-oxobutanoate hydroxymethyltransferase (EC 2.1.2.11), encoded by panB.
- NADPH + H+ + ALCTT <-> NADP + 2,3-Dihydroxy-isovalerate in the cytosol. 2,3-Dihydroxy-3-methylbutanoate:NADP+ oxidoreductase (isomerizing) (EC 1.1.1.86), encoded by ilvC.
- 2,3-Dihydroxy-isovalerate -> H2O + 3-Methyl-2-oxobutanoate in the cytosol. 2,3-Dihydroxy-3-methylbutanoate hydro-lyase (EC 4.2.1.9), encoded by ilvD and ilvD and ilvD and araD.